type I lipoteichoic acid biosynthesis (S. aureus) in an organism or community that the file does not name
Subsystem of filtered-Reactions.tbl (DriesClose/Validation-PaRMMoSaHN), a genome-scale metabolic model of an organism or community that the file does not name. It holds 15 reactions and 4 genes.

- UTP + Glucose-1-phosphate ⇌ PPi + UDP-glucose in the cytosol. UTP:alpha-D-glucose-1-phosphate uridylyltransferase (EC 2.7.7.64, 2.7.7.9), encoded by HFBJIN_06170 or HFBJIN_08905 or HFBJIN_23445. MetaNetX MNXR100022.
- ATP + 1,2-Diacyl-sn-glycerol ⇌ ADP + 1,2-diacyl-sn-glycerol 3-phosphate in the cytosol. ATP:1,2-diacylglycerol 3-phosphotransferase (EC 2.7.1.107), encoded by HFBJIN_03130. KEGG R02240; MetaNetX MNXR107399.
- ATP + 1,2-Diacyl-sn-glycerol didodecanoyl → ADP + 1,2-didodecanoyl-sn-glycerol 3-phosphate in the cytosol. diacylglycerol kinase (n-C12:0) (EC 2.7.1.107), encoded by HFBJIN_03130.
- ATP + 1,2-Diacyl-sn-glycerol ditetradecanoyl → ADP + 1,2-ditetradecanoyl-sn-glycerol 3-phosphate in the cytosol. diacylglycerol kinase (n-C14:0) (EC 2.7.1.107), encoded by HFBJIN_03130.
- ATP + 1,2-Diacyl-sn-glycerol ditetradec-7-enoyl → ADP + 1,2-ditetradec-7-enoyl-sn-glycerol 3-phosphate in the cytosol. diacylglycerol kinase (n-C14:1) (EC 2.7.1.107), encoded by HFBJIN_03130.
- ATP + 1,2-Diacyl-sn-glycerol dihexadecanoyl → ADP + 1,2-dihexadecanoyl-sn-glycerol 3-phosphate in the cytosol. diacylglycerol kinase (n-C16:0) (EC 2.7.1.107), encoded by HFBJIN_03130.
- ATP + 1,2-Diacyl-sn-glycerol dihexadec-9-enoyl → ADP + 1,2-dihexadec-9-enoyl-sn-glycerol 3-phosphate in the cytosol. diacylglycerol kinase (n-C16:1) (EC 2.7.1.107), encoded by HFBJIN_03130.
- ATP + 1,2-Diacyl-sn-glycerol dioctadecanoyl → ADP + 1,2-dioctadecanoyl-sn-glycerol 3-phosphate in the cytosol. diacylglycerol kinase (n-C18:0) (EC 2.7.1.107), encoded by HFBJIN_03130.
- ATP + 1,2-Diacyl-sn-glycerol dioctadec-11-enoyl → ADP + 1,2-dioctadec-11-enoyl-sn-glycerol 3-phosphate in the cytosol. diacylglycerol kinase (n-C18:1) (EC 2.7.1.107), encoded by HFBJIN_03130.
- ATP + 1,2-Diisoheptadecanoyl-sn-glycerol → ADP + 1,2-diisoheptadecanoyl-sn-glycerol 3-phosphate in the cytosol. isoheptadecanoyl-Diacylglycerol kinase (EC 2.7.1.107), encoded by HFBJIN_03130.
- ATP + 1,2-Dianteisoheptadecanoyl-sn-glycerol → ADP + 1,2-dianteisoheptadecanoyl-sn-glycerol 3-phosphate in the cytosol. anteisoheptadecanoyl-Diacylglycerol kinase (EC 2.7.1.107), encoded by HFBJIN_03130.
- ATP + 1,2-Diisotetradecanoyl-sn-glycerol → ADP + 1,2-diisotetradecanoyl-sn-glycerol 3-phosphate in the cytosol. isotetradecanoyl-Diacylglycerol kinase (EC 2.7.1.107), encoded by HFBJIN_03130.
- ATP + 1,2-Diisopentadecanoyl-sn-glycerol → ADP + 1,2-diisopentadecanoyl-sn-glycerol 3-phosphate in the cytosol. isopentadecanoyl-Diacylglycerol kinase (EC 2.7.1.107), encoded by HFBJIN_03130.
- ATP + 1,2-Dianteisopentadecanoyl-sn-glycerol → ADP + 1,2-dianteisopentadecanoyl-sn-glycerol 3-phosphate in the cytosol. anteisopentadecanoyl-Diacylglycerol kinase (EC 2.7.1.107), encoded by HFBJIN_03130.
- ATP + 1,2-Diisohexadecanoyl-sn-glycerol → ADP + 1,2-diisohexadecanoyl-sn-glycerol 3-phosphate in the cytosol. isohexadecanoyl-Diacylglycerol kinase (EC 2.7.1.107), encoded by HFBJIN_03130.

Genes: HFBJIN_06170, HFBJIN_08905, HFBJIN_23445, HFBJIN_03130